Gut microbiome atlas model msp_0379: Nicotinate and nicotinamide metabolism
Organism: Merdimonas faecis (metagenomic species pangenome msp_0379)
11 reactions.
The model file names no subsystems; reactions are grouped by the subsystem or pathway that their identifiers have in BiGG, VMH, KEGG or MetaCyc, so a group may be only a fragment of its pathway.

reaction | equation | compartment | EC | gene rule | PMID
rxn00076: NAD+ phosphohydrolase | H2O + NAD → AMP + Nicotinamide ribonucleotide | cytosol | 3.6.1.22, 3.6.1.9 | - | -
rxn00105: ATP:nicotinamide-nucleotide adenylyltransferase | ATP + Nicotinamide ribonucleotide ⇌ NAD + PPi | cytosol | 2.7.7.1, 2.7.7.18 | - | -
rxn01669: Nicotinamide-D-ribonucleotide amidohydrolase | H2O + Nicotinamide ribonucleotide → NH3 + Nicotinate ribonucleotide | cytosol | 3.5.1.42 | - | -
rxn01265: Nicotinate D-ribonucleotide:pyrophosphate phosphoribosyltransferase | PPi + Nicotinate ribonucleotide ⇌ H+ + PRPP + Niacin | cytosol | 2.4.2.11 | - | -
rxn02155: ATP:nicotinamide-nucleotide adenylyltransferase | ATP + Nicotinate ribonucleotide ⇌ PPi + Deamido-NAD | cytosol | 2.7.7.1, 2.7.7.18 | - | -
rxn00190: Deamido-NAD+:L-glutamine amido-ligase (AMP-forming) | H2O + ATP + L-Glutamine + Deamido-NAD → NAD + PPi + AMP + L-Glutamate | cytosol | 6.3.5.1 | - | -
rxn02154: Deamino-NAD+ nucleotidohydrolase | H2O + Deamido-NAD → AMP + Nicotinate ribonucleotide | cytosol | 3.6.1.9, 3.6.1.22 | - | -
rxn00077: ATP:NAD+ 2'-phosphotransferase | ATP + NAD → NADP + ADP | cytosol | 2.7.1.23 | - | -
rxn00338: L-aspartate oxidase | O2 + L-Aspartate → H2O2 + H+ + Iminoaspartate | cytosol | 1.4.3.16 | - | -
rxn00938: Nicotinamide amidohydrolase | H2O + Nicotinamide → NH3 + Niacin | cytosol | 3.5.1.19 | - | -
rxn02202: 2,3-Dimethylmalate hydro-lyase | 2,3-Dimethylmalate ⇌ H2O + Dimethylmaleic acid | cytosol | 4.2.1.85 | - | -